Cardiolipin Biosynthesis CL(18:1(9Z)/20:3(5Z,8Z,11Z)/20:3(5Z,8Z,11Z)/20:4(8Z,11Z,14Z,17Z)) (SMP0085000, PW086018)

Organism: Caenorhabditis elegans
Category: Metabolite Pathway / Metabolic

Summary
Cardiolipin (CL) is an important component of the inner mitochondrial membrane where it constitutes about 20% of the total lipid composition. It is essential for the optimal function of numerous enzymes that are involved in mitochondrial energy metabolism (Wikipedia). Cardiolipin biosynthesis occurs mainly in the mitochondria, but there also exists an alternative synthesis route for CDP-diacylglycerol that takes place in the endoplasmic reticulum. This second route may supplement this pathway. All membrane-localized enzymes are coloured dark green in the image. First, dihydroxyacetone phosphate (or glycerone phosphate) from glycolysis is used by the cytosolic enzyme glycerol-3-phosphate dehydrogenase [NAD(+)] to synthesize sn-glycerol 3-phosphate. Second, the mitochondrial outer membrane enzyme glycerol-3-phosphate acyltransferase esterifies an acyl-group to the sn-1 position of sn-glycerol 3-phosphate to form 1-acyl-sn-glycerol 3-phosphate (lysophosphatidic acid or LPA). Third, the enzyme 1-acyl-sn-glycerol-3-phosphate acyltransferase converts LPA into phosphatidic acid (PA or 1,2-diacyl-sn-glycerol 3-phosphate) by esterifying an acyl-group to the sn-2 position of the glycerol backbone. PA is then transferred to the inner mitochondrial membrane to continue cardiolipin synthesis. Fourth, magnesium-dependent phosphatidate cytidylyltransferase catalyzes the conversion of PA into CDP-diacylglycerol. Fifth, CDP-diacylglycerol--glycerol-3-phosphate 3-phosphatidyltransferase synthesizes phosphatidylglycerophosphate (PGP). Sixth, phosphatidylglycerophosphatase and protein-tyrosine phosphatase dephosphorylates PGP to form phosphatidylglycerol (PG). Last, cardiolipin synthase catalyzes the synthesis of cardiolipin by transferring a phosphatidyl group from a second CDP-diacylglycerol to PG.

Steps
1. NADH + Dihydroxyacetone phosphate + Hydrogen Ion => NAD + Glycerol 3-phosphate; catalyst: Glycerol-3-phosphate dehydrogenase [NAD(+)], cytoplasmic (gpdh-2)
2. Oleoyl-CoA + Glycerol 3-phosphate => Coenzyme A + LPA(18:1(9Z)/0:0); catalyst: Probable glycerol-3-phosphate acyltransferase, mitochondrial (acl-6)
3. LPA(18:1(9Z)/0:0) + Meadoyl-CoA => Coenzyme A + PA(18:1(9Z)/20:3(5Z,8Z,11Z)); catalyst: Putative 1-acyl-sn-glycerol-3-phosphate acyltransferase acl-1 (acl-1)
4. Transport: PA(18:1(9Z)/20:3(5Z,8Z,11Z)) [Mitochondrial Outer Membrane] => PA(18:1(9Z)/20:3(5Z,8Z,11Z)) [Mitochondrial Inner Membrane]
5. PA(18:1(9Z)/20:3(5Z,8Z,11Z)) + Cytidine triphosphate => CDP-DG(18:1(9Z)/20:3(5Z,8Z,11Z)) + Pyrophosphate; catalyst: Phosphatidate cytidylyltransferase (cdgs-1); EC 2.7.7.41
6. CDP-DG(18:1(9Z)/20:3(5Z,8Z,11Z)) + Glycerol 3-phosphate => Cytidine monophosphate + PGP(18:1(9Z)/20:3(5Z,8Z,11Z)); catalyst: CDP-diacylglycerol--glycerol-3-phosphate 3-phosphatidyltransferase (pgs-1); EC 2.7.8.5
7. Water + PGP(18:1(9Z)/20:3(5Z,8Z,11Z)) => PG(18:1(9Z)/20:3(5Z,8Z,11Z)) + Phosphate; catalyst: Uncharacterized protein (F13D11.3)
8. PG(18:1(9Z)/20:3(5Z,8Z,11Z)) + CDP-DG(20:3(5Z,8Z,11Z)/20:4(8Z,11Z,14Z,17Z)) => Cytidine monophosphate + CL(18:1(9Z)/20:3(5Z,8Z,11Z)/20:3(5Z,8Z,11Z)/20:4(8Z,11Z,14Z,17Z)); catalyst: Probable cardiolipin synthase (CMP-forming) (crls-1)

Linked pathways
Glycolysis via Dihydroxyacetone phosphate

Proteins
Probable glycerol-3-phosphate dehydrogenase 2 (gpdh-2, P34517); Probable cardiolipin synthase (CMP-forming) (crls-1, O01916); Uncharacterized protein (F13D11.3, Q19388); CDP-diacylglycerol--glycerol-3-phosphate 3-phosphatidyltransferase (pgs-1, Q9BL79); Phosphatidate cytidylyltransferase (cdgs-1, P53439); Putative 1-acyl-sn-glycerol-3-phosphate acyltransferase acl-1 (acl-1, Q93841); Probable glycerol-3-phosphate acyltransferase, mitochondrial (acl-6, Q22949)

Metabolites
CDP-DG(18:1(9Z)/20:3(5Z,8Z,11Z)); CDP-DG(20:3(5Z,8Z,11Z)/20:4(8Z,11Z,14Z,17Z)); CL(18:1(9Z)/20:3(5Z,8Z,11Z)/20:3(5Z,8Z,11Z)/20:4(8Z,11Z,14Z,17Z)); Coenzyme A; Cytidine monophosphate; Cytidine triphosphate; Dihydroxyacetone phosphate; Glycerol 3-phosphate; Hydrogen Ion; LPA(18:1(9Z)/0:0); Meadoyl-CoA; NAD; NADH; Oleoyl-CoA; PA(18:1(9Z)/20:3(5Z,8Z,11Z)); PG(18:1(9Z)/20:3(5Z,8Z,11Z)); PGP(18:1(9Z)/20:3(5Z,8Z,11Z)); Phosphate; Pyrophosphate; Water

References
PMID 22409430, PMID 28978773, PMID 26121959, PMID 7906398, PMID 9851916, PMID 24449268